Cardiolipin Biosynthesis CL(8:0/11:0/a-25:0/a-25:0) (SMP0670862)

Organism: Rattus norvegicus
Category: Metabolite Pathway / Metabolic
Propagated by homology from SMP0228588

Summary
Cardiolipin (CL) is an important component of the inner mitochondrial membrane where it constitutes about 20% of the total lipid composition. It is essential for the optimal function of numerous enzymes that are involved in mitochondrial energy metabolism (Wikipedia). Cardiolipin biosynthesis occurs mainly in the mitochondria, but there also exists an alternative synthesis route for CDP-diacylglycerol that takes place in the endoplasmic reticulum. This second route may supplement this pathway. All membrane-localized enzymes are coloured dark green in the image. First, dihydroxyacetone phosphate (or glycerone phosphate) from glycolysis is used by the cytosolic enzyme glycerol-3-phosphate dehydrogenase [NAD(+)] to synthesize sn-glycerol 3-phosphate. Second, the mitochondrial outer membrane enzyme glycerol-3-phosphate acyltransferase esterifies an acyl-group to the sn-1 position of sn-glycerol 3-phosphate to form 1-acyl-sn-glycerol 3-phosphate (lysophosphatidic acid or LPA). Third, the enzyme 1-acyl-sn-glycerol-3-phosphate acyltransferase converts LPA into phosphatidic acid (PA or 1,2-diacyl-sn-glycerol 3-phosphate) by esterifying an acyl-group to the sn-2 position of the glycerol backbone. PA is then transferred to the inner mitochondrial membrane to continue cardiolipin synthesis. Fourth, magnesium-dependent phosphatidate cytidylyltransferase catalyzes the conversion of PA into CDP-diacylglycerol. Fifth, CDP-diacylglycerol--glycerol-3-phosphate 3-phosphatidyltransferase synthesizes phosphatidylglycerophosphate (PGP). Sixth, phosphatidylglycerophosphatase and protein-tyrosine phosphatase dephosphorylates PGP to form phosphatidylglycerol (PG). Last, cardiolipin synthase catalyzes the synthesis of cardiolipin by transferring a phosphatidyl group from a second CDP-diacylglycerol to PG. It requires a divalent metal cation cofactor.

References
PMID 15057822, PMID 22673903, PMID 15489334, PMID 15632090